Pathway: Sulfur cycle - Selenomonas sp. oral taxon 136
KEGG pathway selo01320
Organism: Selenomonas sp. oral taxon 136 (Prokaryotes > Bacteria > other Bacillota > Selenomonas)
Genes are placed on KEGG's reference pathway by orthology. The organism may not use every step.
Class: Pathway map

Reactions:
- Hydrogen sulfide => L-Cysteine. O-Acetyl-L-serine + Hydrogen sulfide <=> L-Cysteine + Acetate (R00897, EC 2.5.1.47). Catalysed by cysteine synthase: AXE86_03725.

Modules complete in this genome:
- Cysteine biosynthesis, serine => cysteine (M00021)
